Arginine and proline metabolism in Hydrogenobacter thermophilus TK-6
Subsystem of KBase model GCF_000010785.1, a genome-scale metabolic model of Hydrogenobacter thermophilus TK-6. It holds 14 reactions and 10 genes.
The model file names no subsystems; reactions are grouped by the subsystem or pathway that their identifiers have in BiGG, VMH, KEGG or MetaCyc, so a group may be only a fragment of its pathway.

1. N2-Acetyl-L-ornithine:2-oxoglutarate aminotransferase, EC 2.6.1.11
   2-Oxoglutarate + N-Acetylornithine ⇌ L-Glutamate + 2-Acetamido-5-oxopentanoate  (cytosol)
   Genes: HTH_RS02145

2. ATP:L-glutamate 5-phosphotransferase, EC 2.7.2.11
   ATP + L-Glutamate ⇌ ADP + L-Glutamyl 5-phosphate  (cytosol)
   Genes: HTH_RS09285

3. L-glutamate-5-semialdehyde:NADP+ 5-oxidoreductase (phosphorylating), EC 1.2.1.41
   NADPH + H+ + L-Glutamyl 5-phosphate → NADP + Phosphate + L-Glutamate5-semialdehyde  (cytosol)
   Genes: HTH_RS00195

4. L-glutamate 5-semialdehyde dehydratase (spontaneous)
   L-Glutamate5-semialdehyde → H2O + H+ + 1-Pyrroline-5-carboxylate  (cytosol)

5. L-Proline:NADP+ 5-oxidoreductase, EC 1.5.1.2
   NADP + L-Proline ⇌ NADPH + 2 H+ + 1-Pyrroline-5-carboxylate  (cytosol)
   Genes: HTH_RS07960

6. L-Proline:NAD+ 5-oxidoreductase, EC 1.5.1.2
   NAD + L-Proline ⇌ NADH + 2 H+ + 1-Pyrroline-5-carboxylate  (cytosol)
   Genes: HTH_RS07960

7. Acetyl-CoA:L-glutamate N-acetyltransferase, EC 2.3.1.1
   Acetyl-CoA + L-Glutamate → CoA + H+ + N-Acetyl-L-glutamate  (cytosol)
   Genes: HTH_RS01900 and HTH_RS04160

8. N2-Acetyl-L-ornithine:L-glutamate N-acetyltransferase, EC 2.3.1.35
   L-Glutamate + N-Acetylornithine ⇌ Ornithine + N-Acetyl-L-glutamate  (cytosol)
   Genes: HTH_RS04160

9. Carbamoyl-phosphate:L-ornithine carbamoyltransferase, EC 2.1.3.3
   Ornithine + Carbamoylphosphate → Phosphate + H+ + Citrulline  (cytosol)
   Genes: HTH_RS06055

10. L-ornithine carboxy-lyase (putrescine-forming), EC 4.1.1.17
   Ornithine + H+ → CO2 + Putrescine  (cytosol)

11. ATP:N-acetyl-L-glutamate 5-phosphotransferase, EC 2.7.2.8
   ATP + N-Acetyl-L-glutamate ⇌ ADP + n-acetylglutamyl-phosphate  (cytosol)
   Genes: HTH_RS01495

12. N-acetyl-L-glutamate-5-semialdehyde:NADP+ 5-oxidoreductase (phosphrylating), EC 1.2.1.38
   NADPH + H+ + n-acetylglutamyl-phosphate → NADP + Phosphate + 2-Acetamido-5-oxopentanoate  (cytosol)
   Genes: HTH_RS02885

13. 4-Aminobutyraldehyde:NAD+ oxidoreductase, EC 1.2.1.3
   H2O + NADP + 4-Aminobutanal → NADPH + 2 H+ + GABA  (cytosol)
   Genes: HTH_RS03970

14. 4-aminobutanal:NAD+ 1-oxidoreductase, EC 1.2.1.-, 1.2.1.19, 1.2.1.3
   H2O + NAD + 4-Aminobutanal → NADH + 2 H+ + GABA  (cytosol)
   Genes: HTH_RS03970